One subsystem of filtered-Reactions.tbl (DriesClose/Validation-PaRMMoSaHN), a genome-scale metabolic model of an organism or community that the file does not name: 14 reactions and 1 gene.

1. CDPdiacylglycerol:sn-glycerol-3-phosphate 3-phosphatidyltransferase, EC 2.7.8.5
   Glycerol-3-phosphate + CDP-diacylglycerol <=> CMP + Phosphatidylglycerophosphate  (cytosol)
   Genes: KDHFCO_11555
   KEGG R01801; MetaNetX MNXR107179

2. Phosphatidylglycerol synthase (n-C12:0), EC 2.7.8.5
   Glycerol-3-phosphate + CDP-1,2-didodecanoylglycerol => CMP + Phosphatidylglycerophosphate didodecanoyl  (cytosol)
   Genes: KDHFCO_11555

3. Phosphatidylglycerol synthase (n-C14:0), EC 2.7.8.5
   Glycerol-3-phosphate + CDP-1,2-ditetradecanoylglycerol => CMP + Phosphatidylglycerophosphate ditetradecanoyl  (cytosol)
   Genes: KDHFCO_11555

4. Phosphatidylglycerol synthase (n-C14:1), EC 2.7.8.5
   Glycerol-3-phosphate + CDP-1,2-ditetradec-7-enoylglycerol => CMP + Phosphatidylglycerophosphate ditetradec-7-enoyl  (cytosol)
   Genes: KDHFCO_11555

5. Phosphatidylglycerol synthase (n-C16:0), EC 2.7.8.5
   Glycerol-3-phosphate + CDP-1,2-dihexadecanoylglycerol => CMP + Phosphatidylglycerophosphate dihexadecanoyl  (cytosol)
   Genes: KDHFCO_11555

6. Phosphatidylglycerol synthase (n-C16:1), EC 2.7.8.5
   Glycerol-3-phosphate + CDP-1,2-dihexadec-9-enoylglycerol => CMP + Phosphatidylglycerophosphate dihexadec-9-enoyl  (cytosol)
   Genes: KDHFCO_11555

7. Phosphatidylglycerol synthase (n-C18:0), EC 2.7.8.5
   Glycerol-3-phosphate + CDP-1,2-dioctadecanoylglycerol => CMP + Phosphatidylglycerophosphate dioctadecanoyl  (cytosol)
   Genes: KDHFCO_11555

8. Phosphatidylglycerol synthase (n-C18:1), EC 2.7.8.5
   Glycerol-3-phosphate + CDP-1,2-dioctadec-11-enoylglycerol => CMP + Phosphatidylglycerophosphate dioctadec-11-enoyl  (cytosol)
   Genes: KDHFCO_11555

9. isoheptadecanoyl-CDPdiacylglycerol:sn-glycerol-3-phosphate 3-phosphatidyltransferase, EC 2.7.8.5
   Glycerol-3-phosphate + CDP-1,2-diisoheptadecanoylglycerol <=> CMP + Diisoheptadecanoylphosphatidylglycerophosphate  (cytosol)
   Genes: KDHFCO_11555

10. anteisoheptadecanoyl-CDPdiacylglycerol:sn-glycerol-3-phosphate 3-phosphatidyltransferase, EC 2.7.8.5
   Glycerol-3-phosphate + CDP-1,2-dianteisoheptadecanoylglycerol <=> CMP + Dianteisoheptadecanoylphosphatidylglycerophosphate  (cytosol)
   Genes: KDHFCO_11555

11. isotetradecanoyl-CDPdiacylglycerol:sn-glycerol-3-phosphate 3-phosphatidyltransferase, EC 2.7.8.5
   Glycerol-3-phosphate + CDP-1,2-diisotetradecanoylglycerol <=> CMP + Diisotetradecanoylphosphatidylglycerophosphate  (cytosol)
   Genes: KDHFCO_11555

12. isopentadecanoyl-CDPdiacylglycerol:sn-glycerol-3-phosphate 3-phosphatidyltransferase, EC 2.7.8.5
   Glycerol-3-phosphate + CDP-1,2-diisopentadecanoylglycerol <=> CMP + Diisopentadecanoylphosphatidylglycerophosphate  (cytosol)
   Genes: KDHFCO_11555

13. anteisopentadecanoyl-CDPdiacylglycerol:sn-glycerol-3-phosphate 3-phosphatidyltransferase, EC 2.7.8.5
   Glycerol-3-phosphate + CDP-1,2-dianteisopentadecanoylglycerol <=> CMP + Dianteisopentadecanoylphosphatidylglycerophosphate  (cytosol)
   Genes: KDHFCO_11555

14. isohexadecanoyl-CDPdiacylglycerol:sn-glycerol-3-phosphate 3-phosphatidyltransferase, EC 2.7.8.5
   Glycerol-3-phosphate + CDP-1,2-diisohexadecanoylglycerol <=> CMP + Diisohexadecanoylphosphatidylglycerophosphate  (cytosol)
   Genes: KDHFCO_11555

Subsystem: cardiolipin biosynthesis III